Cardiolipin Biosynthesis CL(11:0/13:0/a-15:0/i-19:0) (PW185417)

Organism: Homo sapiens
Category: Metabolic

Reactions among these elements
1. Dihydroxyacetone phosphate + NADH => Glycerol 3-phosphate + NAD; catalysed by Glycerol-3-phosphate dehydrogenase [NAD(+)], cytoplasmic (GPD1)

Proteins
Glycerol-3-phosphate dehydrogenase [NAD(+)], cytoplasmic (GPD1, P21695); 1-Acyl-sn-glycerol-3-phosphate acyltransferase epsilon (AGPAT5, Q9NUQ2); Phosphatidate cytidylyltransferase 2 (CDS2, O95674); CDP-diacylglycerol--glycerol-3-phosphate 3-phosphatidyltransferase, mitochondrial (PGS1, Q32NB8); Phosphatidylglycerophosphatase and protein-tyrosine phosphatase 1 (PTPMT1, Q8WUK0); Cardiolipin synthase (CRLS1, Q9UJA2); Glycerol-3-phosphate acyltransferase

Genes in the diagram
GPAM

Metabolites
CDP-DG(a-15:0/i-19:0); Coenzyme A; Cytidine monophosphate; Cytidine triphosphate; Dihydroxyacetone phosphate; Glycerol 3-phosphate; Hydrogen Ion; NAD; NADH; PG(16:0/16:0); Phosphate; Pyrophosphate; Tridecanoyl-CoA; Undecanoyl-CoA; Water

Summary
Cardiolipin (CL) is an important component of the inner mitochondrial membrane where it constitutes about 20% of the total lipid composition. It is essential for the optimal function of numerous enzymes that are involved in mitochondrial energy metabolism (Wikipedia). Cardiolipin biosynthesis occurs mainly in the mitochondria, but there also exists an alternative synthesis route for CDP-diacylglycerol that takes place in the endoplasmic reticulum. This second route may supplement this pathway. All membrane-localized enzymes are coloured dark green in the image. First, dihydroxyacetone phosphate (or glycerone phosphate) from glycolysis is used by the cytosolic enzyme glycerol-3-phosphate dehydrogenase [NAD(+)] to synthesize sn-glycerol 3-phosphate. Second, the mitochondrial outer membrane enzyme glycerol-3-phosphate acyltransferase esterifies an acyl-group to the sn-1 position of sn-glycerol 3-phosphate to form 1-acyl-sn-glycerol 3-phosphate (lysophosphatidic acid or LPA). Third, the enzyme 1-acyl-sn-glycerol-3-phosphate acyltransferase converts LPA into phosphatidic acid (PA or 1,2-diacyl-sn-glycerol 3-phosphate) by esterifying an acyl-group to the sn-2 position of the glycerol backbone. PA is then transferred to the inner mitochondrial membrane to continue cardiolipin synthesis. Fourth, magnesium-dependent phosphatidate cytidylyltransferase catalyzes the conversion of PA into CDP-diacylglycerol. Fifth, CDP-diacylglycerol--glycerol-3-phosphate 3-phosphatidyltransferase synthesizes phosphatidylglycerophosphate (PGP). Sixth, phosphatidylglycerophosphatase and protein-tyrosine phosphatase dephosphorylates PGP to form phosphatidylglycerol (PG). Last, cardiolipin synthase catalyzes the synthesis of cardiolipin by transferring a phosphatidyl group from a second CDP-diacylglycerol to PG. It requires a divalent metal cation cofactor.

References
PMID 16678169, PMID 21173190, PMID 22409430, PMID 18238778, PMID 16460752